Pathway: Nitrotoluene degradation - Marinomonas sp. THO17
KEGG pathway math00633
Organism: Marinomonas sp. THO17 (Prokaryotes > Bacteria > other Gammaproteobacteria > Marinomonas)
Projected from a reference pathway through KEGG orthologs, so not all of it need apply to this organism.
Only part of this genome's gene assignments is listed here.
Class: Metabolism > Xenobiotics biodegradation and metabolism

Reactions:
  Trinitrotoluene => 4-Hydroxylamino-2,6-dinitrotoluene. Trinitrotoluene + 2 NADPH + 2 H+ <=> 4-Hydroxylamino-2,6-dinitrotoluene + 2 NADP+ + H2O (R08014, EC 1.-.-.-). Catalysed by N-ethylmaleimide reductase: THO17_21690.
  Trinitrotoluene => 4-Hydroxylamino-2,6-dinitrotoluene. Trinitrotoluene + 2 NADH + 2 H+ <=> 4-Hydroxylamino-2,6-dinitrotoluene + 2 NAD+ + H2O (R08017, EC 1.-.-.-). Catalysed by N-ethylmaleimide reductase: THO17_21690.
  Trinitrotoluene => 2-Hydroxylamino-4,6-dinitrotoluene. Trinitrotoluene + 2 NADH + 2 H+ <=> 2-Hydroxylamino-4,6-dinitrotoluene + 2 NAD+ + H2O (R08042, EC 1.-.-.-). Catalysed by N-ethylmaleimide reductase: THO17_21690.
